De Novo Triacylglycerol Biosynthesis TG(18:3(6Z,9Z,12Z)/20:4(5Z,8Z,11Z,14Z)/22:4(7Z,10Z,13Z,16Z)) (SMP0091022, PW092042)

Organism: Rattus norvegicus
Category: Metabolite Pathway / Metabolic
Propagated by homology from SMP0024614

Summary:
A triglyceride (TG, triacylglycerol, TAG, or triacylglyceride) is an ester derived from glycerol and three fatty acids. Triglycerides are the main constituents of body fat in humans and other animals, as well as vegetable fat. They are also present in the blood to enable the bidirectional transference of adipose fat and blood glucose from the liver, and are a major component of human skin oils (Wikipedia). De novo biosynthesis of triglycerides is also known as the phosphatidic acid pathway, and it is mainly associated with the liver and adipose tissue. All membrane-localized enzymes are coloured dark green in the image. First, dihydroxyacetone phosphate (or glycerone phosphate) from glycolysis is used by the cytosolic enzyme glycerol-3-phosphate dehydrogenase [NAD(+)] to synthesize sn-glycerol 3-phosphate. Second, the mitochondrial outer membrane enzyme glycerol-3-phosphate acyltransferase esterifies an acyl-group to the sn-1 position of sn-glycerol 3-phosphate to form 1-acyl-sn-glycerol 3-phosphate (lysophosphatidic acid or LPA). The next three steps are localized to the endoplasmic reticulum membrane. The enzyme 1-acyl-sn-glycerol-3-phosphate acyltransferase converts LPA into phosphatidic acid (1,2-diacyl-sn-glycerol 3-phosphate) by esterifying an acyl-group to the sn-2 position of the glycerol backbone. Next, magnesium-dependent phosphatidate phosphatase catalyzes the conversion of phosphatidic acid into diacylglycerol. Last, the enzyme diacylglycerol O-acyltransferase synthesizes triacylglycerol from diacylglycerol and a fatty acyl-CoA.

Reactions and transport:
1. NADH + Dihydroxyacetone phosphate + Hydrogen Ion => NAD + Glycerol 3-phosphate; enzyme: Glycerol-3-phosphate dehydrogenase [NAD(+)], cytoplasmic (Gpd1l)
2. gamma-Linolenoyl-CoA + Glycerol 3-phosphate => Coenzyme A + LPA(18:3(6Z,9Z,12Z)/0:0); enzyme: Glycerol-3-phosphate acyltransferase 2, mitochondrial (Gpat2)
3. Transport: LPA(18:3(6Z,9Z,12Z)/0:0) [Mitochondrial Outer Membrane] => LPA(18:3(6Z,9Z,12Z)/0:0) [Endoplasmic Reticulum Membrane]
4. Arachidonyl-CoA + LPA(18:3(6Z,9Z,12Z)/0:0) => Coenzyme A + PA(18:3(6Z,9Z,12Z)/20:4(5Z,8Z,11Z,14Z)); enzyme: 1-acylglycerol-3-phosphate O-acyltransferase 1
5. Water + PA(18:3(6Z,9Z,12Z)/20:4(5Z,8Z,11Z,14Z)) => DG(18:3(6Z,9Z,12Z)/20:4(5Z,8Z,11Z,14Z)/0:0) + Phosphate; enzyme: Lipin 2
6. DG(18:3(6Z,9Z,12Z)/20:4(5Z,8Z,11Z,14Z)/0:0) + Adrenoyl-CoA => TG(18:3(6Z,9Z,12Z)/20:4(5Z,8Z,11Z,14Z)/22:4(7Z,10Z,13Z,16Z)) + Coenzyme A; enzyme: Diacylglycerol O-acyltransferase (Dgat1)

Linked pathways:
Glycolysis via Dihydroxyacetone phosphate

Proteins:
Glycerol-3-phosphate dehydrogenase [NAD(+)] (Gpd1l, D3ZAP9); Glycerol-3-phosphate acyltransferase 2, mitochondrial (Gpat2, D3ZI76); 1-acylglycerol-3-phosphate O-acyltransferase 1; Lipin 2; Diacylglycerol O-acyltransferase 1 (Dgat1, Q9ERM3)

Metabolites:
Adrenoyl-CoA; Arachidonyl-CoA; Coenzyme A; DG(18:3(6Z,9Z,12Z)/20:4(5Z,8Z,11Z,14Z)/0:0); Dihydroxyacetone phosphate; Glycerol 3-phosphate; Hydrogen Ion; LPA(18:3(6Z,9Z,12Z)/0:0); NAD; NADH; PA(18:3(6Z,9Z,12Z)/20:4(5Z,8Z,11Z,14Z)); Phosphate; TG(18:3(6Z,9Z,12Z)/20:4(5Z,8Z,11Z,14Z)/22:4(7Z,10Z,13Z,16Z)); Water; gamma-Linolenoyl-CoA

References:
PMID 15057822, PMID 22673903